Pathway: O-Antigen nucleotide sugar biosynthesis - Shigella boydii Sb227 (serotype 4)
KEGG pathway sbo00541
Organism: Shigella boydii Sb227 (serotype 4) (Prokaryotes > Bacteria > Enterobacteria > Shigella)
The steps and any description are KEGG's general ones. This genome's genes are matched to them by orthology.
Class: Metabolism > Glycan biosynthesis and metabolism

dTDP-L-Rha biosynthesis, Glc-1P => dTDP-L-Rha (module M00793, complete in this genome):
(1) D-Glucose 1-phosphate => dTDP-glucose. dTTP + D-Glucose 1-phosphate <=> Diphosphate + dTDP-glucose (R02328, EC 2.7.7.24). Catalysed by glucose-1-phosphate thymidylyltransferase: rfbA (SBO_0866), rffH (SBO_3800).
(2) dTDP-glucose => dTDP-4-oxo-6-deoxy-D-glucose. dTDP-glucose <=> dTDP-4-oxo-6-deoxy-D-glucose + H2O (R06513, EC 4.2.1.46). Catalysed by dTDP-glucose 4,6-dehydratase: rfbB (SBO_0868), rffG (SBO_3799).
(3) dTDP-4-oxo-6-deoxy-D-glucose <=> dTDP-4-dehydro-beta-L-rhamnose (R06514, EC 5.1.3.13). Catalysed by dTDP-4-dehydrorhamnose 3,5-epimerase: rfbC (SBO_0865).
(4) dTDP-4-dehydro-beta-L-rhamnose => dTDP-L-rhamnose. dTDP-L-rhamnose + NADP+ <=> dTDP-4-dehydro-beta-L-rhamnose + NADPH + H+ (R02777, EC 1.1.1.133). Catalysed by dTDP-4-dehydrorhamnose reductase: rfbD (SBO_0867).

dTDP-D-Fuc4NAc biosynthesis, Glc-1P => dTDP-D-Fuc4NAc (module M01025, complete in this genome):
(1) D-Glucose 1-phosphate => dTDP-glucose. Reaction R02328 (rfbA, rffH), as in step 1 of module M00793.
(2) dTDP-glucose => dTDP-4-oxo-6-deoxy-D-glucose. Reaction R06513 (rfbB, rffG), as in step 2 of module M00793.
(3) dTDP-4-oxo-6-deoxy-D-glucose => dTDP-4-amino-4,6-dideoxy-D-galactose. dTDP-4-amino-4,6-dideoxy-D-galactose + 2-Oxoglutarate <=> dTDP-4-oxo-6-deoxy-D-glucose + L-Glutamate (R04438, EC 2.6.1.59). Catalysed by dTDP-4-amino-4,6-dideoxygalactose transaminase: wecE (SBO_3802).
(4) dTDP-4-amino-4,6-dideoxy-D-galactose => dTDP-4-acetamido-4,6-dideoxy-alpha-D-galactose. Acetyl-CoA + dTDP-4-amino-4,6-dideoxy-D-galactose <=> CoA + dTDP-4-acetamido-4,6-dideoxy-alpha-D-galactose (R10142, EC 2.3.1.210). Catalysed by dTDP-4-amino-4,6-dideoxy-D-galactose acyltransferase: wecD (SBO_3801).

GDP-L-Fuc biosynthesis, GDP-Man => GDP-L-Fuc (module M01016, complete in this genome):
(1) GDP-mannose => GDP-4-dehydro-6-deoxy-D-mannose. GDP-mannose <=> GDP-4-dehydro-6-deoxy-D-mannose + H2O (R00888, EC 4.2.1.47). Catalysed by GDPmannose 4,6-dehydratase: gmd (SBO_0880).
(2) GDP-4-dehydro-6-deoxy-D-mannose => GDP-L-fucose. GDP-L-fucose + NADP+ <=> GDP-4-dehydro-6-deoxy-D-mannose + NADPH + H+ (R05692, EC 1.1.1.271). Catalysed by GDP-L-fucose synthase: wcaG (SBO_0879).

UDP-ManNAcA biosynthesis, UDP-GlcNAc => UDP-ManNAcA (module M01014, complete in this genome):
(1) UDP-N-acetyl-alpha-D-glucosamine <=> UDP-N-acetyl-D-mannosamine (R00420, EC 5.1.3.14). Catalysed by UDP-N-acetylglucosamine 2-epimerase (non-hydrolysing): wecB (SBO_3797).
(2) UDP-N-acetyl-D-mannosamine => UDP-N-acetyl-D-mannosaminouronate. UDP-N-acetyl-D-mannosamine + 2 NAD+ + H2O <=> UDP-N-acetyl-D-mannosaminouronate + 2 NADH + 2 H+ (R03317, EC 1.1.1.336). Catalysed by UDP-N-acetyl-D-mannosaminuronic acid dehydrogenase: wecC (SBO_3798).

Further reactions:
UDP-glucose => UDP-glucuronate. UDP-glucose + H2O + 2 NAD+ <=> UDP-glucuronate + 2 NADH + 2 H+ (R00286, EC 1.1.1.22). Catalysed by UDPglucose 6-dehydrogenase: ugd (SBO_0857).
D-Mannose 1-phosphate <=> GDP-mannose. GTP + D-Mannose 1-phosphate <=> Diphosphate + GDP-mannose (R00885, EC 2.7.7.13). Catalysed by mannose-1-phosphate guanylyltransferase: cpsB (SBO_0876).
D-Glucose 1-phosphate <=> UDP-glucose. UTP + D-Glucose 1-phosphate <=> Diphosphate + UDP-glucose (R00289, EC 2.7.7.9). Catalysed by UTP--glucose-1-phosphate uridylyltransferase: galU (SBO_1833), galF (SBO_0869).
N-Acetyl-alpha-D-glucosamine 1-phosphate => UDP-N-acetyl-alpha-D-glucosamine. UTP + N-Acetyl-alpha-D-glucosamine 1-phosphate <=> Diphosphate + UDP-N-acetyl-alpha-D-glucosamine (R00416, EC 2.7.7.23). Catalysed by bifunctional UDP-N-acetylglucosamine pyrophosphorylase / glucosamine-1-phosphate N-acetyltransferase: glmU (SBO_3757).

Other genes on the map:
galE (SBO_0614): UDP-galactose-4-epimerase [K01784; EC 5.1.3.2]
SBO_0856: putative nucleotide sugar epimerase [K08679; EC 5.1.3.6]
manA (SBO_1523): mannose-6-phosphate isomerase [K01809; EC 5.3.1.8]
cpsG (SBO_0875): phosphomannomutase [K01840; EC 5.4.2.8]

Modules complete in this genome:
CMP-KDO biosynthesis, ribulose-5P => CMP-KDO (M00063)
ADP-LDmanHep biosynthesis, sedoheptulose-7P => ADP-LDmanHep (M00064)
Und-P-alpha-L-Ara4N biosynthesis, UDP-Glc => UDP-L-Ara4FN => Und-P-alpha-L-Ara4N (M00761)
dTDP-L-Rha biosynthesis, Glc-1P => dTDP-L-Rha (M00793)
GDP-L-Fuc biosynthesis, GDP-Man => GDP-L-Fuc (M01016)
UDP-ManNAcA biosynthesis, UDP-GlcNAc => UDP-ManNAcA (M01014)
dTDP-D-Fuc4NAc biosynthesis, Glc-1P => dTDP-D-Fuc4NAc (M01025)
